Pantothenate and CoA biosynthesis in Gardnerella vaginalis
Subsystem of 2702.451 (emmamglass/bacterialvaginosis_interactions), a genome-scale metabolic model of Gardnerella vaginalis. It holds 9 reactions and 6 genes.
The model file names no subsystems; reactions are grouped by the subsystem or pathway that their identifiers have in BiGG, VMH, KEGG or MetaCyc, so a group may be only a fragment of its pathway.
Gene identifiers with a prefix, such as gva:HMPREF0424_1063, appear to be sequence matches in KEGG and can belong to other species.

- Pantetheine + ATP <=> Phosphopantetheine + ADP + H+ in the cytosol. ATP:pantothenate 4'-phosphotransferase (EC 2.7.1.33, 2.7.1.34), encoded by gva:HMPREF0424_1063.
- ATP + Phosphopantetheine => Dephospho-CoA + PPi in the cytosol. Pantetheine-Phosphate Adenylyltransferase (EC 2.7.7.3), encoded by gva:HMPREF0424_0332.
- ATP + Dephospho-CoA => ADP + CoA + H+ in the cytosol. Dephospho-Coa Kinase (EC 2.7.1.24), encoded by gva:HMPREF0424_0605.
- N-Pantothenoylcysteine + ATP <=> (R)-4'-Phosphopantothenoyl-L-cysteine + ADP + H+ in the cytosol. ATP:pantothenate 4'-phosphotransferase (EC 2.7.1.33), encoded by gva:HMPREF0424_1063.
- Pantoate + NADP <=> 2-Dehydropantoate + NADPH + H+ in the cytosol. (R)-Pantoate:NADP+ 2-oxidoreductase (EC 1.1.1.169), encoded by gva:HMPREF0424_1333.
- 2 Pyruvate + H+ => ALCTT + CO2 in the cytosol. Acetolactate Synthase (EC 2.2.1.6), encoded by gva:HMPREF0424_1043.
- apo-ACP + CoA <=> Adenosine 3-5-bisphosphate + ACP in the cytosol. CoA:apo-[acyl-carrier-protein] pantetheinephosphotransferase (EC 2.7.8.-, 2.7.8.7), encoded by gva:HMPREF0424_1194.
- H2O + Pantetheine <=> Cysteamine + PAN in the cytosol. (R)-pantetheine amidohydrolase (EC 3.5.1.92), no gene assigned.
- PAN + ATP <=> 4-phosphopantothenate + ADP + H+ in the cytosol. ATP:pantothenate 4'-phosphotransferase (EC 2.7.1.33), encoded by gva:HMPREF0424_1063.